Pathway: Cationic antimicrobial peptide (CAMP) resistance - Escherichia coli O104:H4 2011C-3493 (EAEC)
KEGG pathway esl01503
Organism: Escherichia coli O104:H4 2011C-3493 (EAEC) (Prokaryotes > Bacteria > Enterobacteria > Escherichia)
Derived from the reference map by orthology, which does not show that the pathway is active here.
Class: Human Diseases > Drug resistance: antimicrobial

Interactions and regulation (reference wiring, genes placed by orthology):
- Key: -> activation, -| inhibition, => induced expression, =| repressed expression, --- binding, -+- dissociation, ..> indirect effect, -/- lost interaction, ... state change.
- C18G peptide -> O3K_14915 [phoQ]
- O3K_14915 [phoQ] -> O3K_14910 [phoP]
- O3K_14910 [phoP] => pagP; O3K_08225 [arnB]; O3K_08220 [arnC]; O3K_08215 [arnA]; O3K_08210 [arnD]; arnT; O3K_08200 [arnE]; O3K_08195 [arnF]; O3K_08190 [pmrD]
- O3K_08190 [pmrD] -> O3K_23310 [basR]
- O3K_23310 [basR] => O3K_08225 [arnB]; O3K_08220 [arnC]; O3K_08215 [arnA]; O3K_08210 [arnD]; arnT; O3K_08200 [arnE]; O3K_08195 [arnF]; O3K_23305 [eptA]
- O3K_23315 [basS] -> O3K_23310 [basR]
- O3K_13860 [sapA] --- O3K_13865 [sapB]
- O3K_13875 [sapD] --- O3K_13865 [sapB]
- O3K_13880 [sapF] --- O3K_13870 [sapC]
- O3K_20605 [cutF] -> cpxA
- cpxA -> O3K_24300 [cpxR]
- O3K_24300 [cpxR] => O3K_05425 [amiABC]/O3K_07230 [amiABC]/O3K_22800 [amiABC]; O3K_14995 [ldtA_B_C_E]; O3K_20755 [degP]; O3K_24590 [dsbA]; O3K_02250 [PPIA]; O3K_12820 [marA]
- O3K_12820 [marA] => O3K_19180 [acrA]; O3K_19185 [acrB]; tolC
- O3K_19180 [acrA] --- O3K_19185 [acrB]
- the complex of O3K_19180 [acrA] + O3K_19185 [acrB] --- tolC
- O3K_20665 [lpxA] -> KDO2-lipid A

Genes:
- O3K_14915: sensor protein PhoQ [K07637; EC 2.7.13.3]
- O3K_14910: DNA-binding transcriptional regulator PhoP [K07660]
- O3K_01155: phosphoethanolamine transferase [K12975; EC 2.7.8.42]
- pagP (O3K_18480): phospholipid:lipid A palmitoyltransferase [K12973; EC 2.3.1.251]
- O3K_08225: UDP-4-amino-4-deoxy-L-arabinose--oxoglutarate aminotransferase [K07806; EC 2.6.1.87]
- O3K_08220: undecaprenyl phosphate 4-deoxy-4-formamido-L-arabinose transferase [K10012; EC 2.4.2.53]
- O3K_08215: bifunctional UDP-glucuronic acid decarboxylase/UDP-4-amino-4-deoxy-L-arabinose formyltransferase [K10011; EC 2.1.2.13, 1.1.1.305]
- O3K_08210: 4-deoxy-4-formamido-L-arabinose-phosphoundecaprenol deformylase ArnD [K13014; EC 3.5.1.-]
- arnT (O3K_08205): 4-amino-4-deoxy-L-arabinose transferase [K07264; EC 2.4.2.43]
- O3K_08200: 4-amino-4-deoxy-L-arabinose-phosphoundecaprenol flippase subunit ArnE [K12962]
- O3K_08195: 4-amino-4-deoxy-L-arabinose-phosphoundecaprenol flippase subunit ArnF [K12963]
- O3K_08190: signal transduction protein PmrD [K19238]
- O3K_23315: sensor protein BasS/PmrB [K07643; EC 2.7.13.3]
- O3K_23310: DNA-binding transcriptional regulator BasR [K07771]
- O3K_23305: putative metal dependent hydrolase [K03760; EC 2.7.8.43]
- O3K_13860: antimicrobial peptide ABC transporter periplasmic binding protein SapA [K19226]
- O3K_13865: antimicrobial peptide ABC transporter permease SapB [K19227]
- O3K_13870: antimicrobial peptide ABC transporter permease SapC [K19228]
- O3K_13875: antimicrobial peptide ABC transporter ATP-binding protein [K19229]
- O3K_13880: antimicrobial peptide ABC system ATP-binding protein SapF [K19230]
- O3K_20605: lipoprotein involved with copper homeostasis and adhesion [K06079]
- cpxA (O3K_24305): two-component sensor protein [K07640; EC 2.7.13.3]
- O3K_24300: DNA-binding transcriptional regulator CpxR [K07662]
- O3K_05425: N-acetylmuramoyl-L-alanine amidase [K01448; EC 3.5.1.28]
- O3K_07230: N-acetylmuramoyl-l-alanine amidase I [K01448; EC 3.5.1.28]
- O3K_22800: N-acetylmuramoyl-l-alanine amidase II [K01448; EC 3.5.1.28]
- O3K_14995: hypothetical protein [K19236]
- O3K_20755: serine endoprotease [K04771; EC 3.4.21.107]
- O3K_24590: periplasmic protein disulfide isomerase I [K03673; EC 1.8.4.15]
- O3K_02250: peptidyl-prolyl cis-trans isomerase A (rotamase A) [K03767; EC 5.2.1.8]
- O3K_12820: DNA-binding transcriptional activator MarA [K13632]
- O3K_19180: multidrug efflux system transporter AcrA [K03585]
- O3K_19185: multidrug efflux system protein AcrB [K18138]
- tolC (O3K_03770): outer membrane channel protein [K12340]
- O3K_20665: UDP-N-acetylglucosamine acyltransferase [K00677; EC 2.3.1.129]
